Transport, extracellular in Streptococcus agalactiae STIR CD 29 (part 2 of 3)
Subsystem of AGORA2 Streptococcus agalactiae STIR CD 29, a genome-scale metabolic model of Streptococcus agalactiae STIR CD 29, version 2.01. It holds 472 reactions and 120 genes.

- Diclofenac [cytosol] => Diclofenac [extracellular space]. beta-glucuronidase reaction product export Diclofenac, no gene assigned.
- Di-N-Desethylamiodarone Glucuronide Conjugate (DDEA_Glc) [extracellular space] => Di-N-Desethylamiodarone Glucuronide Conjugate (DDEA_Glc) [cytosol]. transport of D-Glucuronate Di-N-Desethylamiodarone Glucuronide Conjugate (DDEA_Glc), encoded by 1154857.3.1011_58.peg.
- Di-N-Desethylamiodarone (DDEA) [cytosol] => Di-N-Desethylamiodarone (DDEA) [extracellular space]. beta-glucuronidase reaction product export Di-N-Desethylamiodarone (DDEA), no gene assigned.
- Desmethylastemozole Glucuronide [extracellular space] => Desmethylastemozole Glucuronide [cytosol]. transport of D-Glucuronate Desmethylastemozole Glucuronide, encoded by 1154857.3.1011_58.peg.
- Desmethylastemizole [cytosol] => Desmethylastemizole [extracellular space]. beta-glucuronidase reaction product export Desmethylastemizole, no gene assigned.
- ATP [cytosol] + Gemcitabine [extracellular space] + H2O [cytosol] => ADP [cytosol] + Gemcitabine [cytosol] + H+ [cytosol] + phosphate [cytosol]. Gemcitabine (2,2-difluorodeoxycytidine) Purine nucleoside ABC transporter, encoded by 1154857.3.575_23.peg.
- 2,2-Difluorodeoxyuridine [cytosol] => 2,2-Difluorodeoxyuridine [extracellular space]. 2,2-Difluorodeoxyuridine export, encoded by 1154857.3.575_23.peg.
- Digoxin 16-Glucuronide [extracellular space] => Digoxin 16-Glucuronide [cytosol]. transport of D-Glucuronate Digoxin 16-Glucuronide, encoded by 1154857.3.1011_58.peg.
- Digoxin [cytosol] => Digoxin [extracellular space]. beta-glucuronidase reaction product export Digoxin, no gene assigned.
- Deleobuvir Glucuronide [extracellular space] => Deleobuvir Glucuronide [cytosol]. transport of D-Glucuronate Deleobuvir Glucuronide, encoded by 1154857.3.1011_58.peg.
- Deleobuvir [cytosol] => Deleobuvir [extracellular space]. beta-glucuronidase reaction product export Deleobuvir, no gene assigned.
- 5-O-Desmethyl Donepezil [cytosol] => 5-O-Desmethyl Donepezil [extracellular space]. beta-glucuronidase reaction product export 5-O-Desmethyl Donepezil, no gene assigned.
- 6-O-Desmethyldonepezil [cytosol] => 6-O-Desmethyldonepezil [extracellular space]. beta-glucuronidase reaction product export 6-O-Desmethyldonepezil, no gene assigned.
- Donepezil Metabolite M11 [extracellular space] => Donepezil Metabolite M11 [cytosol]. transport of D-Glucuronate Donepezil Metabolite M11, encoded by 1154857.3.1011_58.peg.
- Donepezil Metabolite M12 [extracellular space] => Donepezil Metabolite M12 [cytosol]. transport of D-Glucuronate Donepezil Metabolite M12, encoded by 1154857.3.1011_58.peg.
- Donepezil Metabolite M13 [extracellular space] => Donepezil Metabolite M13 [cytosol]. transport of D-Glucuronate Donepezil Metabolite M13, encoded by 1154857.3.1011_58.peg.
- Donepezil Metabolite M14 [extracellular space] => Donepezil Metabolite M14 [cytosol]. transport of D-Glucuronate Donepezil Metabolite M14, encoded by 1154857.3.1011_58.peg.
- Donepezil Metabolite M9 [cytosol] => Donepezil Metabolite M9 [extracellular space]. beta-glucuronidase reaction product export Donepezil Metabolite M9, no gene assigned.
- Etravarine Dihydroxylated Glucuronide [extracellular space] => Etravarine Dihydroxylated Glucuronide [cytosol]. transport of D-Glucuronate Etravarine Dihydroxylated Glucuronide, encoded by 1154857.3.1011_58.peg.
- Etravarine Dihydroxylated (M4, M5, M6) [cytosol] => Etravarine Dihydroxylated (M4, M5, M6) [extracellular space]. beta-glucuronidase reaction product export Etravarine Dihydroxylated (M4  M5  M6), no gene assigned.
- Dihydroxyvoriconazole Glucuronide [extracellular space] => Dihydroxyvoriconazole Glucuronide [cytosol]. transport of D-Glucuronate Dihydroxyvoriconazole Glucuronide, encoded by 1154857.3.1011_58.peg.
- Dihydroxyvoriconazole [cytosol] => Dihydroxyvoriconazole [extracellular space]. beta-glucuronidase reaction product export Dihydroxyvoriconazole, no gene assigned.
- ATP [cytosol] + 2-deoxy-D-ribose [extracellular space] + H2O [cytosol] => ADP [cytosol] + 2-deoxy-D-ribose [cytosol] + H+ [cytosol] + phosphate [cytosol]. Deoxyribose transport via ABC system, encoded by SAG0133_RS0109135 and SAG0133_RS0109130 and SAG0133_RS0109140 and SAG0133_RS0109125.
- Dextrorphan O-Glucuronide [extracellular space] => Dextrorphan O-Glucuronide [cytosol]. transport of D-Glucuronate Dextrorphan O-Glucuronide, encoded by 1154857.3.1011_58.peg.
- Dextrorphan [cytosol] => Dextrorphan [extracellular space]. beta-glucuronidase reaction product export Dextrorphan, no gene assigned.
- H+ [extracellular space] + D-lactate [extracellular space] <=> H+ [cytosol] + D-lactate [cytosol]. D-Lactate Transport via Proton Symport, no gene assigned.
- Efavirenz Glucuronide [extracellular space] => Efavirenz Glucuronide [cytosol]. transport of D-Glucuronate Efavirenz Glucuronide, encoded by 1154857.3.1011_58.peg.
- Efavirenz [cytosol] => Efavirenz [extracellular space]. beta-glucuronidase reaction product export Efavirenz, no gene assigned.
- Eltrombopag Glucuronide (M2) [extracellular space] => Eltrombopag Glucuronide (M2) [cytosol]. transport of D-Glucuronate Eltrombopag Glucuronide (M2), encoded by 1154857.3.1011_58.peg.
- Eltrombopag M3 (Glucuronide Conjugate) [extracellular space] => Eltrombopag M3 (Glucuronide Conjugate) [cytosol]. transport of D-Glucuronate Eltrombopag M3 (Glucuronide Conjugate), encoded by 1154857.3.1011_58.peg.
- Eltrombopag M4 (Glucuronide Conjugate) [extracellular space] => Eltrombopag M4 (Glucuronide Conjugate) [cytosol]. transport of D-Glucuronate Eltrombopag M4 (Glucuronide Conjugate), encoded by 1154857.3.1011_58.peg.
- Eltrombopag [cytosol] => Eltrombopag [extracellular space]. beta-glucuronidase reaction product export Eltrombopag, no gene assigned.
- Estradiol c [cytosol] => Estradiol c [extracellular space]. beta-glucuronidase reaction product export estradiol, no gene assigned.
- 17beta-estradiol 3-glucosiduronic acid [extracellular space] => 17beta-estradiol 3-glucosiduronic acid [cytosol]. Transport of estradiol-17-glucuronide, encoded by 1154857.3.1011_58.peg.
- Estriol c [cytosol] => Estriol c [extracellular space]. beta-glucuronidase reaction product export estriol, no gene assigned.
- Estrone cytosol [cytosol] => Estrone cytosol [extracellular space]. beta-glucuronidase reaction product export estrone, no gene assigned.
- estrone 3-glucosiduronic acid [extracellular space] => estrone 3-glucosiduronic acid [cytosol]. Transport of Estrone-3-glucuronide, encoded by 1154857.3.1011_58.peg.
- Ethanol [extracellular space] + H+ [extracellular space] <=> Ethanol [cytosol] + H+ [cytosol]. ethanol reversible transport via proton symport, no gene assigned.
- Ezetimibe Glucuronide [extracellular space] => Ezetimibe Glucuronide [cytosol]. transport of D-Glucuronate Ezetimibe Glucuronide, encoded by 1154857.3.1011_58.peg.
- Ezetimibe [cytosol] => Ezetimibe [extracellular space]. beta-glucuronidase reaction product export Ezetimibe, no gene assigned.
- ATP [cytosol] + Fe2+ [extracellular space] + H2O [cytosol] => ADP [cytosol] + Fe2+ [cytosol] + H+ [cytosol] + phosphate [cytosol]. iron (II) transport via ABC system, no gene assigned.
- ATP [cytosol] + Fe3+ [extracellular space] + H2O [cytosol] => ADP [cytosol] + Fe3+ [cytosol] + H+ [cytosol] + phosphate [cytosol]. iron (III) transport via ABC system (EC 3.6.3.30), no gene assigned.
- ATP [cytosol] + Ferrichrome [extracellular space] + H2O [cytosol] => ADP [cytosol] + Ferrichrome [cytosol] + H+ [cytosol] + phosphate [cytosol]. Ferrichrome transport via ABC module, encoded by (unknown gene and SAG0133_RS0105935 and unknown genes and SAG0133_RS0105925 and unknown genes.
- ATP [cytosol] + 2 Citrate [extracellular space] + Fe3+ [extracellular space] + H2O [cytosol] => ADP [cytosol] + 2 Citrate [cytosol] + Fe3+ [cytosol] + H+ [cytosol] + phosphate [cytosol]. iron (III) dicitrate transport via ABC system, encoded by SAG0133_RS0105920.
- ATP [cytosol] + Folate [cytosol] + H2O [cytosol] => ADP [cytosol] + Folate [extracellular space] + H+ [cytosol] + phosphate [cytosol]. Folate Transport by ABCa11, encoded by 1154857.3.1144_26.peg or 1154857.3.1145_27.peg or 1154857.3.1146_27.peg.
- Formate [extracellular space] <=> Formate [cytosol]. formate transport via diffusion, no gene assigned.
- D-Fructose [extracellular space] + Phosphoenolpyruvate [cytosol] => D-Fructose 1-phosphate [cytosol] + Pyruvate [cytosol]. D-fructose transport via PEP:Pyr PTS, encoded by unknown genes and SAG0133_RS0102280 and unknown genes.
- fluvstatin-glucuronide [extracellular space] => fluvstatin-glucuronide [cytosol]. transport of D-Glucuronate fluvstatin-glucuronide, encoded by 1154857.3.1011_58.peg.
- des-isopropyl-dihydro-fluvastatin-tetranor-glucuronide [extracellular space] => des-isopropyl-dihydro-fluvastatin-tetranor-glucuronide [cytosol]. transport of D-Glucuronate des-isopropyl-dihydro-fluvastatin-tetranor-glucuronide, encoded by 1154857.3.1011_58.peg.
- des-isopropyl-dihydro-fluvastatin-tetranor [cytosol] => des-isopropyl-dihydro-fluvastatin-tetranor [extracellular space]. beta-glucuronidase reaction product export des-isopropyl-dihydro-fluvastatin-tetranor, no gene assigned.
- fluvastatin [cytosol] => fluvastatin [extracellular space]. beta-glucuronidase reaction product export fluvastatin, no gene assigned.
- galactitol [extracellular space] + Phosphoenolpyruvate [cytosol] => Galactitol 1-phosphate [cytosol] + Pyruvate [cytosol]. Galactitol transport via PEP:Pyr PTS, encoded by SAG0133_RS0104040 and (SAG0133_RS0104050 or SAG0133_RS0104025) and SAG0133_RS0104045 and unknown gene and SAG0133_RS0102280.
- ATP [cytosol] + D-Galactose [extracellular space] + H2O [cytosol] => ADP [cytosol] + D-Galactose [cytosol] + H+ [cytosol] + phosphate [cytosol]. D-galactose transport via ABC system (EC 3.6.3.17), no gene assigned.
- D-Glucosamine [extracellular space] + Phosphoenolpyruvate [cytosol] => D-Glucosamine 6-phosphate [cytosol] + Pyruvate [cytosol]. D-glucosamine transport via PEP:Pyr PTS, encoded by unknown gene and SAG0133_RS0102280.
- ATP [cytosol] + gamma-butyrobetaine [extracellular space] + H2O [cytosol] => ADP [cytosol] + gamma-butyrobetaine [cytosol] + H+ [cytosol] + phosphate [cytosol]. gbbtn[c] ABC transport, encoded by SAG0133_RS0101260 and SAG0133_RS0101265 and SAG0133_RS0101260.
- glycolaldehyde [extracellular space] <=> glycolaldehyde [cytosol]. Glycoaldehydye reversible transport, no gene assigned.
- glucuronide-conjugate of 3-methoxy-acetaminophen [extracellular space] => glucuronide-conjugate of 3-methoxy-acetaminophen [cytosol]. transport of D-Glucuronate glucuronide-conjugate of 3-methoxy-acetaminophen, encoded by 1154857.3.1011_58.peg.
- D-glucuronate [extracellular space] + H+ [extracellular space] <=> D-glucuronate [cytosol] + H+ [cytosol]. glucuronate transport in via proton symport, no gene assigned.
- ATP [cytosol] + D-glucose [extracellular space] + H2O [cytosol] => ADP [cytosol] + D-glucose [cytosol] + H+ [cytosol] + phosphate [cytosol]. D-glucose transport via ABC system (EC 3.6.3.17), encoded by (unknown gene and SAG0133_RS0104070 and unknown gene) or SAG0133_RS0101610.
- D-glucose [extracellular space] + Phosphoenolpyruvate [cytosol] => D-Glucose 6-phosphate [cytosol] + Pyruvate [cytosol]. D-glucose transport via PEP:Pyr PTS, encoded by unknown genes and SAG0133_RS0102280) or (SAG0133_RS0101795 and SAG0133_RS0101795).
- ATP [cytosol] + L-glutamine [extracellular space] + H2O [cytosol] => ADP [cytosol] + L-glutamine [cytosol] + H+ [cytosol] + phosphate [cytosol]. L-glutamine transport via ABC system (EC 3.6.3.21), encoded by 1154857.3.1457_24.peg.
- Galantamine Glucuronide [extracellular space] => Galantamine Glucuronide [cytosol]. transport of D-Glucuronate Galantamine Glucuronide, encoded by 1154857.3.1011_58.peg.
- Galantamine [cytosol] => Galantamine [extracellular space]. beta-glucuronidase reaction product export Galantamine, no gene assigned.
- L-glutamate [extracellular space] + H+ [extracellular space] <=> L-glutamate [cytosol] + H+ [cytosol]. L-glutamate transport via proton symport, reversible, no gene assigned.
- ATP [cytosol] + Glycyl-L-asparagine [extracellular space] + H2O [cytosol] => ADP [cytosol] + Glycyl-L-asparagine [cytosol] + H+ [cytosol] + phosphate [cytosol]. Glycyl-L-asparagine transport via ABC system, encoded by SAG0133_RS0108955 or (SAG0133_RS0108965 or SAG0133_RS0106925) or (SAG0133_RS0108960 or SAG0133_RS0106930) or SAG0133_RS0108975.
- ATP [cytosol] + Glycyl-L-aspartate [extracellular space] + H2O [cytosol] => ADP [cytosol] + Glycyl-L-aspartate [cytosol] + H+ [cytosol] + phosphate [cytosol]. Glycyl-L-aspartate transport via ABC system, encoded by SAG0133_RS0108955 or (SAG0133_RS0106925 or SAG0133_RS0108965) or (SAG0133_RS0106930 or SAG0133_RS0108960) or SAG0133_RS0108975.
- ATP [cytosol] + glycine betaine [extracellular space] + H2O [cytosol] => ADP [cytosol] + glycine betaine [cytosol] + H+ [cytosol] + phosphate [cytosol]. Glycine betaine transport via ABC system, encoded by (SAG0133_RS0101260 and SAG0133_RS0101265 and SAG0133_RS0101260) or SAG0133_RS0105440 or SAG0133_RS0105445 or SAG0133_RS0101265.
- glycine betaine [extracellular space] + H+ [extracellular space] <=> glycine betaine [cytosol] + H+ [cytosol]. Glycine betaine transport via proton symport, reversible, encoded by SAG0133_RS0103180.
- ATP [cytosol] + Gly-Cys [extracellular space] + H2O [cytosol] => ADP [cytosol] + Gly-Cys [cytosol] + H+ [cytosol] + phosphate [cytosol]. Gly-Cys ABC transporter, encoded by SAG0133_RS0108955 or (SAG0133_RS0108965 or SAG0133_RS0106925) or (SAG0133_RS0108960 or SAG0133_RS0106930) or SAG0133_RS0108975.
- Glycerol [cytosol] <=> Glycerol [extracellular space]. Glycerol Transport via Channel, encoded by SAG0133_RS0100560 or SAG0133_RS0100215.
- ATP [cytosol] + Glycyl-L-glutamine [extracellular space] + H2O [cytosol] => ADP [cytosol] + Glycyl-L-glutamine [cytosol] + H+ [cytosol] + phosphate [cytosol]. Glycyl-L-glutamine transport via ABC system, encoded by SAG0133_RS0108955 or (SAG0133_RS0106925 or SAG0133_RS0108965) or (SAG0133_RS0106930 or SAG0133_RS0108960) or SAG0133_RS0108975.
- ATP [cytosol] + Glycyl-L-glutamate [extracellular space] + H2O [cytosol] => ADP [cytosol] + Glycyl-L-glutamate [cytosol] + H+ [cytosol] + phosphate [cytosol]. Glycyl-L-glutamate transport via ABC system, encoded by SAG0133_RS0108955 or (SAG0133_RS0106925 or SAG0133_RS0108965) or (SAG0133_RS0108960 or SAG0133_RS0106930) or SAG0133_RS0108975.
- Glycylleucine [extracellular space] + H+ [extracellular space] => Glycylleucine [cytosol] + H+ [cytosol]. Transport of Glycylleucine by the Apical Pept1 Amino Acid Transporters, encoded by SAG0133_RS0108955 or (SAG0133_RS0106925 or SAG0133_RS0108965) or (SAG0133_RS0108960 or SAG0133_RS0106930) or SAG0133_RS0108975.
- ATP [cytosol] + Glycyl-L-methionine [extracellular space] + H2O [cytosol] => ADP [cytosol] + Glycyl-L-methionine [cytosol] + H+ [cytosol] + phosphate [cytosol]. Glycyl-L-methionine transport via ABC system, encoded by SAG0133_RS0108955 or (SAG0133_RS0108965 or SAG0133_RS0106925) or (SAG0133_RS0108960 or SAG0133_RS0106930) or SAG0133_RS0108975.
- ATP [cytosol] + Glycylphenylalanine [extracellular space] + H2O [cytosol] => ADP [cytosol] + Glycylphenylalanine [cytosol] + H+ [cytosol] + phosphate [cytosol]. Glycyl-L-phenylalanine transport via ABC system, encoded by SAG0133_RS0108955 or (SAG0133_RS0106925 or SAG0133_RS0108965) or (SAG0133_RS0108960 or SAG0133_RS0106930) or SAG0133_RS0108975.
- ATP [cytosol] + Glycylproline [extracellular space] + H2O [cytosol] => ADP [cytosol] + Glycylproline [cytosol] + H+ [cytosol] + phosphate [cytosol]. Glycyl-L-proline transport via ABC system, encoded by SAG0133_RS0108955 or (SAG0133_RS0108965 or SAG0133_RS0106925) or (SAG0133_RS0108960 or SAG0133_RS0106930) or SAG0133_RS0108975.
- ATP [cytosol] + Glycyl-L-tyrosine [extracellular space] + H2O [cytosol] => ADP [cytosol] + Glycyl-L-tyrosine [cytosol] + H+ [cytosol] + phosphate [cytosol]. Glycyl-L-tyrosine transport via ABC system, encoded by SAG0133_RS0108955 or (SAG0133_RS0108965 or SAG0133_RS0106925) or (SAG0133_RS0106930 or SAG0133_RS0108960) or SAG0133_RS0108975.
- Gemfibrozil 1-O-Beta-Glucuronide [extracellular space] => Gemfibrozil 1-O-Beta-Glucuronide [cytosol]. transport of D-Glucuronate Gemfibrozil 1-O-Beta-Glucuronide, encoded by 1154857.3.1011_58.peg.
- M3 Glucuronide [extracellular space] => M3 Glucuronide [cytosol]. transport of D-Glucuronate M3 Glucuronide, encoded by 1154857.3.1011_58.peg.
- Gemfibrozil M3 (Benzoic Acid Metabolite) [cytosol] => Gemfibrozil M3 (Benzoic Acid Metabolite) [extracellular space]. beta-glucuronidase reaction product export Gemfibrozil M3 (Benzoic Acid Metabolite), no gene assigned.
- M2 Glucuronide [extracellular space] => M2 Glucuronide [cytosol]. transport of D-Glucuronate M2 Glucuronide, encoded by 1154857.3.1011_58.peg.
- Gemfibrozil M2 (Benzyl Alcohol Metabolite) [cytosol] => Gemfibrozil M2 (Benzyl Alcohol Metabolite) [extracellular space]. beta-glucuronidase reaction product export Gemfibrozil M2 (Benzyl Alcohol Metabolite), no gene assigned.
- M1 Glucuronide [extracellular space] => M1 Glucuronide [cytosol]. transport of D-Glucuronate M1 Glucuronide, encoded by 1154857.3.1011_58.peg.
- Gemfibrozil M1 (4-Ring Hydroxylated Metabolite) [cytosol] => Gemfibrozil M1 (4-Ring Hydroxylated Metabolite) [extracellular space]. beta-glucuronidase reaction product export Gemfibrozil M1 (4-Ring Hydroxylated Metabolite), no gene assigned.
- Gemfibrozil [cytosol] => Gemfibrozil [extracellular space]. beta-glucuronidase reaction product export Gemfibrozil, no gene assigned.
- glucuronide-thiomethyl-acetaminophen conjugate [extracellular space] => glucuronide-thiomethyl-acetaminophen conjugate [cytosol]. transport of D-Glucuronate glucuronide-thiomethyl-acetaminophen conjugate, encoded by 1154857.3.1011_58.peg.
- H2O [extracellular space] <=> H2O [cytosol]. H2O Transport via Diffusion, no gene assigned.
- ATP [cytosol] + H2O [cytosol] + Protoheme [extracellular space] => ADP [cytosol] + H+ [cytosol] + Protoheme [cytosol] + phosphate [cytosol]. Heme transport via ABC system (EC 3.6.3.41), no gene assigned.
- L-histidine [cytosol] <=> L-histidine [extracellular space]. Transport of L-Histidine by Y+ Transporter, encoded by 1154857.3.1444_16.peg.
- 4-Amino-5-hydroxymethyl-2-methylpyrimidine [extracellular space] + ATP [cytosol] + H2O [cytosol] => 4-Amino-5-hydroxymethyl-2-methylpyrimidine [cytosol] + ADP [cytosol] + H+ [cytosol] + phosphate [cytosol]. Hydroxymethylpyrimidine transport via ABC, encoded by 1154857.3.481_26.peg or 1154857.3.482_29.peg or 1154857.3.483_28.peg.
- Hesperetin 3,7-Diglucuronide [extracellular space] => Hesperetin 3,7-Diglucuronide [cytosol]. transport of D-Glucuronate Hesperetin 3 7-Diglucuronide, encoded by 1154857.3.1011_58.peg.
- Hesperetin 3-O-Glucuronide 7-Sulfate [extracellular space] => Hesperetin 3-O-Glucuronide 7-Sulfate [cytosol]. transport of D-Glucuronate Hesperetin 3-O-Glucuronide 7-Sulfate, encoded by 1154857.3.1011_58.peg.
- Hesperetin 3-O-Sulfate [cytosol] => Hesperetin 3-O-Sulfate [extracellular space]. beta-glucuronidase reaction product export Hesperetin 3-O-Sulfate, no gene assigned.
- Hesperetin 7-O-Glucuronide 3-Sulfate [extracellular space] => Hesperetin 7-O-Glucuronide 3-Sulfate [cytosol]. transport of D-Glucuronate Hesperetin 7-O-Glucuronide 3-Sulfate, encoded by 1154857.3.1011_58.peg.
- Hesperetin 7-O-Sulfate [cytosol] => Hesperetin 7-O-Sulfate [extracellular space]. beta-glucuronidase reaction product export Hesperetin 7-O-Sulfate, no gene assigned.
- Hesperetin [cytosol] => Hesperetin [extracellular space]. beta-glucuronidase reaction product export Hesperetin, no gene assigned.
- ibuprofen acyl glucuronide [extracellular space] => ibuprofen acyl glucuronide [cytosol]. transport of D-Glucuronate ibuprofen acyl glucuronide, encoded by 1154857.3.1011_58.peg.
- ibuprofen-S [cytosol] => ibuprofen-S [extracellular space]. beta-glucuronidase reaction product export ibuprofen-S, no gene assigned.
- ATP [cytosol] + H2O [cytosol] + L-isoleucine [extracellular space] => ADP [cytosol] + H+ [cytosol] + L-isoleucine [cytosol] + phosphate [cytosol]. L-isoleucine transport via ABC system, encoded by 1154857.3.1358_22.peg or 1154857.3.1359_23.peg or 1154857.3.1360_26.peg or 1154857.3.1361_26.peg or 1154857.3.1362_25.peg or 1154857.3.1363_24.peg.
- H+ [extracellular space] + L-isoleucine [extracellular space] <=> H+ [cytosol] + L-isoleucine [cytosol]. L-isoleucine reversible transport via proton symport, encoded by SAG0133_RS0106760 or SAG0133_RS0100495.
- L-isoleucine [extracellular space] + Sodium [extracellular space] => L-isoleucine [cytosol] + Sodium [cytosol]. Transport of L-Isoleucine  via Sodium Symport, encoded by 1154857.3.1382_27.peg or 1154857.3.90_27.peg.
- Indomethacin Glucuronide [extracellular space] => Indomethacin Glucuronide [cytosol]. transport of D-Glucuronate Indomethacin Glucuronide, encoded by 1154857.3.1011_58.peg.
- Indomethacin [cytosol] => Indomethacin [extracellular space]. beta-glucuronidase reaction product export Indomethacin, no gene assigned.
- Indanyl Glucuronide M1 [extracellular space] => Indanyl Glucuronide M1 [cytosol]. transport of D-Glucuronate Indanyl Glucuronide M1, encoded by 1154857.3.1011_58.peg.
- Indinavir [cytosol] => Indinavir [extracellular space]. beta-glucuronidase reaction product export Indinavir, no gene assigned.
- Isosorbide 5-Mononitrate 2-Beta-D-Glucuronide [extracellular space] => Isosorbide 5-Mononitrate 2-Beta-D-Glucuronide [cytosol]. transport of D-Glucuronate Isosorbide 5-Mononitrate 2-Beta-D-Glucuronide, encoded by 1154857.3.1011_58.peg.
- Isosorbide 5-Mononitrate [cytosol] => Isosorbide 5-Mononitrate [extracellular space]. beta-glucuronidase reaction product export Isosorbide 5-Mononitrate, no gene assigned.
- Ketoprofen Glucuronide [extracellular space] => Ketoprofen Glucuronide [cytosol]. transport of D-Glucuronate Ketoprofen Glucuronide, encoded by 1154857.3.1011_58.peg.
- Ketoprofen (2-(3-Benzoylphenyl)Propionic Acid) [cytosol] => Ketoprofen (2-(3-Benzoylphenyl)Propionic Acid) [extracellular space]. beta-glucuronidase reaction product export Ketoprofen (2-(3-Benzoylphenyl)Propionic Acid), no gene assigned.
- ATP [cytosol] + H2O [cytosol] + L-leucine [extracellular space] => ADP [cytosol] + H+ [cytosol] + L-leucine [cytosol] + phosphate [cytosol]. L-leucine transport via ABC system, encoded by 1154857.3.1358_22.peg or 1154857.3.1359_23.peg or 1154857.3.1360_26.peg or 1154857.3.1361_26.peg or 1154857.3.1362_25.peg or 1154857.3.1363_24.peg.
- H+ [extracellular space] + L-leucine [extracellular space] <=> H+ [cytosol] + L-leucine [cytosol]. L-leucine reversible transport via proton symport, encoded by SAG0133_RS0100495 or SAG0133_RS0106760.
- L-leucine [extracellular space] + Sodium [extracellular space] => L-leucine [cytosol] + Sodium [cytosol]. Transport of L-Leucine via Sodium Symport, encoded by 1154857.3.1382_27.peg or 1154857.3.90_27.peg.
- Losartan-E3174/ losartan-M6 [cytosol] => Losartan-E3174/ losartan-M6 [extracellular space]. beta-glucuronidase reaction product export Losartan-E3174/ losartan-M6, no gene assigned.
- Losartan-N1-glucuronide [extracellular space] => Losartan-N1-glucuronide [cytosol]. transport of D-Glucuronate Losartan-N1-glucuronide, encoded by 1154857.3.1011_58.peg.
- Losartan-M4 (glucuronide derivative) [extracellular space] => Losartan-M4 (glucuronide derivative) [cytosol]. transport of D-Glucuronate Losartan-M4 (glucuronide derivative), encoded by 1154857.3.1011_58.peg.
- Losartan-N2-glucuronide / Losartan-M7 [extracellular space] => Losartan-N2-glucuronide / Losartan-M7 [cytosol]. transport of D-Glucuronate Losartan-N2-glucuronide / Losartan-M7, encoded by 1154857.3.1011_58.peg.
- Losartan [cytosol] => Losartan [extracellular space]. beta-glucuronidase reaction product export Losartan, no gene assigned.
- H+ [extracellular space] + L-lysine [extracellular space] <=> H+ [cytosol] + L-lysine [cytosol]. L-lysine reversible transport via proton symport, encoded by 1154857.3.1839_25.peg.
- H+ [extracellular space] + L-lactate [extracellular space] <=> H+ [cytosol] + L-lactate [cytosol]. L-Lactate Reversible Transport via Proton Symport, no gene assigned.
- ATP [cytosol] + H2O [cytosol] + Maltohexaose [extracellular space] => ADP [cytosol] + H+ [cytosol] + Maltohexaose [cytosol] + phosphate [cytosol]. maltohexaose transport via ABC system, encoded by SAG0133_RS0108195 or SAG0133_RS0108185.
- ATP [cytosol] + H2O [cytosol] + maltotriose [extracellular space] => ADP [cytosol] + H+ [cytosol] + maltotriose [cytosol] + phosphate [cytosol]. Maltotriose transport via ABC system (EC 3.6.3), encoded by SAG0133_RS0108195 and unknown gene and SAG0133_RS0108185 and unknown gene.
- ATP [cytosol] + H2O [cytosol] + Maltose [extracellular space] => ADP [cytosol] + H+ [cytosol] + Maltose [cytosol] + phosphate [cytosol]. maltose transport via ABC system (EC 3.6.3.19), encoded by (SAG0133_RS0104070 and unknown genes or SAG0133_RS0101610 or (SAG0133_RS0108185 and unknown gene and SAG0133_RS0108195).
- Maltose [extracellular space] + Phosphoenolpyruvate [cytosol] => Maltose 6-phosphate [cytosol] + Pyruvate [cytosol]. maltose transport via PEP:Pyr PTS, encoded by unknown gene and SAG0133_RS0101795 and SAG0133_RS0102280 and SAG0133_RS0101795.
- D-Mannose [extracellular space] + Phosphoenolpyruvate [cytosol] => D-Mannose 6-phosphate [cytosol] + Pyruvate [cytosol]. D-mannose transport via PEP:Pyr PTS, encoded by (SAG0133_RS0101730 or SAG0133_RS0106490) or (SAG0133_RS0102280 and unknown gene and SAG0133_RS0106480 and SAG0133_RS0106485 and SAG0133_RS0106480).
- D-Mannose [extracellular space] + Sodium [extracellular space] <=> D-Mannose [cytosol] + Sodium [cytosol]. D-Mannose Transport via Sodium Symport, no gene assigned.
- Midazolam-Glucuronide [extracellular space] => Midazolam-Glucuronide [cytosol]. transport of D-Glucuronate Midazolam-glucuronide, encoded by 1154857.3.1011_58.peg.
- Midazolam Glucuronide [extracellular space] => Midazolam Glucuronide [cytosol]. transport of D-Glucuronate Midazolam Glucuronide, encoded by 1154857.3.1011_58.peg.
- Midazolam [cytosol] => Midazolam [extracellular space]. beta-glucuronidase reaction product export Midazolam, no gene assigned.
- ATP [cytosol] + H2O [cytosol] + L-methionyl-L-alanine [extracellular space] => ADP [cytosol] + H+ [cytosol] + L-methionyl-L-alanine [cytosol] + phosphate [cytosol]. L-methionyl-L-alanine transport via ABC system, encoded by SAG0133_RS0108955 or (SAG0133_RS0106925 or SAG0133_RS0108965) or (SAG0133_RS0108960 or SAG0133_RS0106930) or SAG0133_RS0108975.
- ATP [cytosol] + H2O [cytosol] + D-Methionine [extracellular space] => ADP [cytosol] + H+ [cytosol] + D-Methionine [cytosol] + phosphate [cytosol]. D-methionine transport via ABC system, encoded by (SAG0133_RS0106115 or SAG0133_RS0102050 or SAG0133_RS0100520) and (SAG0133_RS0100505 or SAG0133_RS0102045) and unknown gene.
- ATP [cytosol] + H2O [cytosol] + L-Methionine Sulfoxide [extracellular space] => ADP [cytosol] + H+ [cytosol] + L-Methionine Sulfoxide [cytosol] + phosphate [cytosol]. L-methionine S-oxide transport via ABC system, encoded by (SAG0133_RS0100520 or SAG0133_RS0102050 or SAG0133_RS0106115) and unknown gene and (SAG0133_RS0102045 or SAG0133_RS0100505).
- ATP [cytosol] + H2O [cytosol] + L-methionine-R-sulfoxide [extracellular space] => ADP [cytosol] + H+ [cytosol] + L-methionine-R-sulfoxide [cytosol] + phosphate [cytosol]. L-methionine R-oxide transport via ABC system, encoded by (SAG0133_RS0106115 or SAG0133_RS0102050 or SAG0133_RS0100520) and unknown gene and (SAG0133_RS0100505 or SAG0133_RS0102045).
- ATP [cytosol] + H2O [cytosol] + L-methionine [extracellular space] => ADP [cytosol] + H+ [cytosol] + L-methionine [cytosol] + phosphate [cytosol]. L-methionine transport via ABC system, encoded by 1154857.3.1084_23.peg or 1154857.3.1257_25.peg or 1154857.3.28_23.peg or 1154857.3.417_23.peg or 1154857.3.418_24.peg or 1154857.3.419_25.peg or 1154857.3.741_23.peg or 1154857.3.86_28.peg or 1154857.3.87_27.peg or 1154857.3.88_26.peg or 1154857.3.93_23.peg.
- H+ [extracellular space] + L-methionine [extracellular space] <=> H+ [cytosol] + L-methionine [cytosol]. L-methionine reversible transport via proton symport, no gene assigned.
- Misonidazole Glucuronide [extracellular space] => Misonidazole Glucuronide [cytosol]. transport of D-Glucuronate Misonidazole Glucuronide, encoded by 1154857.3.1011_58.peg.
- Misonidazole [cytosol] => Misonidazole [extracellular space]. beta-glucuronidase reaction product export Misonidazole, no gene assigned.
- Menaquinone 7 [extracellular space] => Menaquinone 7 [cytosol]. Menaquinone secretion (menaquinone 7), no gene assigned.
- D-Mannitol [extracellular space] + Phosphoenolpyruvate [cytosol] => D-Mannitol 1-phosphate [cytosol] + Pyruvate [cytosol]. mannitol transport via PEP:Pyr PTS, encoded by unknown genes and SAG0133_RS0102280 and unknown genes.
- ATP [cytosol] + H2O [cytosol] + Mn2+ [extracellular space] => ADP [cytosol] + H+ [cytosol] + Mn2+ [cytosol] + phosphate [cytosol]. manganese transport via ABC system (EC 3.6.3.35), encoded by SAG0133_RS0106855 and SAG0133_RS0106860 and unknown gene and SAG0133_RS0106865.
- H+ [extracellular space] + Mn2+ [extracellular space] => H+ [cytosol] + Mn2+ [cytosol]. manganese transport in via proton symport, encoded by SAG0133_RS0105130.
- Morphine 3-Glucuronide [extracellular space] => Morphine 3-Glucuronide [cytosol]. transport of D-Glucuronate Morphine 3-Glucuronide, encoded by 1154857.3.1011_58.peg.
- Morphine 6-Glucuronide [extracellular space] => Morphine 6-Glucuronide [cytosol]. transport of D-Glucuronate Morphine 6-Glucuronide, encoded by 1154857.3.1011_58.peg.
- Morphine [cytosol] => Morphine [extracellular space]. beta-glucuronidase reaction product export Morphine, no gene assigned.
- Metronidazole Beta-D-Glucuronide [extracellular space] => Metronidazole Beta-D-Glucuronide [cytosol]. transport of D-Glucuronate Metronidazole Beta-D-Glucuronide, encoded by 1154857.3.1011_58.peg.
- Metronidazole [cytosol] => Metronidazole [extracellular space]. beta-glucuronidase reaction product export Metronidazole, no gene assigned.
- ATP [cytosol] + H2O [cytosol] + Nicotinate [extracellular space] => ADP [cytosol] + H+ [cytosol] + Nicotinate [cytosol] + phosphate [cytosol]. Nicotinic acid transport in via ABC transporter, encoded by 1154857.3.57.peg.
- H+ [extracellular space] + Sodium [cytosol] <=> H+ [cytosol] + Sodium [extracellular space]. Sodium Proton Antiporter (H:Na Is 1:1), encoded by SAG0133_RS0106140 or (unknown gene and SAG0133_RS0106140).
- Ammonium [extracellular space] <=> Ammonium [cytosol]. Transport of Ammonium ion (EC 3.2.1.18), no gene assigned.
- Nisoldipine (M5) Glucuronide [extracellular space] => Nisoldipine (M5) Glucuronide [cytosol]. transport of D-Glucuronate Nisoldipine (M5) Glucuronide, encoded by 1154857.3.1011_58.peg.